One subsystem of AGORA2 Escherichia coli 4 0967, a genome-scale metabolic model of Escherichia coli 4 0967, version 2.01: 6 reactions and 6 genes.

- Apigenin 7-O-beta-D-glucoside + UDP-apiose ⇌ Apigenin 7-O-[beta-D-apiosyl-(1->2)-beta-D-glucoside] + H+ + UDP in the cytosol. UDP-apiose:apigenin 7-O-beta-D-glucoside 2-O-beta-D-apiofuranosyltransferase, encoded by EC40967_RS22110.
- L-arabinose + ATP ⇌ ADP + beta-L-Arabinose 1-phosphate in the cytosol. ATP:L-arabinose 1-phosphotransferase, encoded by EC40967_RS03220 or WP_000144076.1.
- H2O + Melibiose → D-Galactose + D-glucose in the cytosol. a-galactosidase (melibiose) (EC 3.2.1.22), encoded by EC40967_RS02035. MetaNetX MNXR93706.
- H2O + Stachyose ⇌ D-Galactose + Raffinose in the cytosol. a-galactosidase (stachyose) (EC 3.2.1.22), encoded by EC40967_RS02035. MetaNetX MNXR35877.
- H2O + Raffinose → D-Galactose + Sucrose in the cytosol. Raffinose galactohydrolase (EC 3.2.1.22), encoded by EC40967_RS02035. MetaNetX MNXR32322.
- H2O + Sucrose → D-Fructose + D-glucose in the cytosol. sucrose hydrolyzing enzyme (EC 3.2.1.26), encoded by EC40967_RS24000 or WP_000648992.1. MetaNetX MNXR93687.

Genes: EC40967_RS22110, EC40967_RS03220, WP_000144076.1, EC40967_RS02035, EC40967_RS24000, WP_000648992.1

Subsystem: Plant polysaccharide degradation